A KEGG organism pathway
Organism: Salmonella enterica subsp. enterica serovar Typhimurium var. 5- CFSAN001921 (Prokaryotes > Bacteria > Enterobacteria > Salmonella)
Projected from a reference pathway through KEGG orthologs, so not all of it need apply to this organism.

Reaction sequence 1:
1. L-Aspartate => 4-Phospho-L-aspartate. ATP + L-Aspartate <=> ADP + 4-Phospho-L-aspartate (R00480, EC 2.7.2.4). Catalysed by aspartate kinase: CFSAN001921_19315; bifunctional aspartokinase / homoserine dehydrogenase 1: thrA (CFSAN001921_17425); bifunctional aspartokinase / homoserine dehydrogenase 2: metL (CFSAN001921_19910).
2. 4-Phospho-L-aspartate => L-Aspartate 4-semialdehyde. L-Aspartate 4-semialdehyde + Orthophosphate + NADP+ <=> 4-Phospho-L-aspartate + NADPH + H+ (R02291, EC 1.2.1.11). Catalysed by aspartate-semialdehyde dehydrogenase: CFSAN001921_22750.
3. L-Aspartate 4-semialdehyde => (2S,4S)-4-Hydroxy-2,3,4,5-tetrahydrodipicolinate. L-Aspartate 4-semialdehyde + Pyruvate <=> (2S,4S)-4-Hydroxy-2,3,4,5-tetrahydrodipicolinate + H2O (R10147, EC 4.3.3.7). Catalysed by 4-hydroxy-tetrahydrodipicolinate synthase: CFSAN001921_04320.
4. (2S,4S)-4-Hydroxy-2,3,4,5-tetrahydrodipicolinate => 2,3,4,5-Tetrahydrodipicolinate. 2,3,4,5-Tetrahydrodipicolinate + NAD+ + H2O <=> (2S,4S)-4-Hydroxy-2,3,4,5-tetrahydrodipicolinate + NADH + H+ (R04198, EC 1.17.1.8). Catalysed by 4-hydroxy-tetrahydrodipicolinate reductase: CFSAN001921_17100. Alternatively: 2,3,4,5-Tetrahydrodipicolinate + NADP+ + H2O <=> (2S,4S)-4-Hydroxy-2,3,4,5-tetrahydrodipicolinate + NADPH + H+ (R04199, EC 1.17.1.8). Catalysed by 4-hydroxy-tetrahydrodipicolinate reductase: CFSAN001921_17100.
5. 2,3,4,5-Tetrahydrodipicolinate => N-Succinyl-2-L-amino-6-oxoheptanedioate. Succinyl-CoA + 2,3,4,5-Tetrahydrodipicolinate + H2O <=> CoA + N-Succinyl-2-L-amino-6-oxoheptanedioate (R04365, EC 2.3.1.117). Catalysed by 2,3,4,5-tetrahydropyridine-2,6-dicarboxylate N-succinyltransferase: dapD (CFSAN001921_16340).
6. N-Succinyl-2-L-amino-6-oxoheptanedioate <=> N-Succinyl-LL-2,6-diaminoheptanedioate. N-Succinyl-LL-2,6-diaminoheptanedioate + 2-Oxoglutarate <=> N-Succinyl-2-L-amino-6-oxoheptanedioate + L-Glutamate (R04475, EC 2.6.1.17). Catalysed by acetylornithine/N-succinyldiaminopimelate aminotransferase: argD (CFSAN001921_23105).
7. N-Succinyl-LL-2,6-diaminoheptanedioate => LL-2,6-Diaminoheptanedioate. N-Succinyl-LL-2,6-diaminoheptanedioate + H2O <=> Succinate + LL-2,6-Diaminoheptanedioate (R02734, EC 3.5.1.18). Catalysed by succinyl-diaminopimelate desuccinylase: CFSAN001921_04350.
8. LL-2,6-Diaminoheptanedioate <=> meso-2,6-Diaminoheptanedioate (R02735, EC 5.1.1.7). Catalysed by diaminopimelate epimerase: dapF (CFSAN001921_20700).
9. meso-2,6-Diaminoheptanedioate => L-Lysine. meso-2,6-Diaminoheptanedioate <=> L-Lysine + CO2 (R00451, EC 4.1.1.20). Catalysed by diaminopimelate decarboxylase: CFSAN001921_02000.

Further reactions:
  meso-2,6-Diaminoheptanedioate => UDP-N-acetylmuramoyl-L-alanyl-gamma-D-glutamyl-meso-2,6-diaminopimelate. ATP + UDP-N-acetylmuramoyl-L-alanyl-D-glutamate + meso-2,6-Diaminoheptanedioate <=> ADP + Orthophosphate + UDP-N-acetylmuramoyl-L-alanyl-gamma-D-glutamyl-meso-2,6-diaminopimelate (R02788, EC 6.3.2.13). Catalysed by UDP-N-acetylmuramoyl-L-alanyl-D-glutamate--2,6-diaminopimelate ligase: murE (CFSAN001921_16805).
  UDP-N-acetylmuramoyl-L-alanyl-gamma-D-glutamyl-meso-2,6-diaminopimelate => UDP-N-acetylmuramoyl-L-alanyl-D-glutamyl-6-carboxy-L-lysyl-D-alanyl-D-alanine. ATP + UDP-N-acetylmuramoyl-L-alanyl-gamma-D-glutamyl-meso-2,6-diaminopimelate + D-Alanyl-D-alanine <=> ADP + Orthophosphate + UDP-N-acetylmuramoyl-L-alanyl-D-glutamyl-6-carboxy-L-lysyl-D-alanyl-D-alanine (R04617, EC 6.3.2.10). Catalysed by UDP-N-acetylmuramoyl-tripeptide--D-alanyl-D-alanine ligase: murF (CFSAN001921_16800).
  L-Homoserine <=> L-Aspartate 4-semialdehyde. L-Homoserine + NAD+ <=> L-Aspartate 4-semialdehyde + NADH + H+ (R01773, EC 1.1.1.3). Catalysed by bifunctional aspartokinase / homoserine dehydrogenase 1: thrA; bifunctional aspartokinase / homoserine dehydrogenase 2: metL.
  L-Homoserine <=> L-Aspartate 4-semialdehyde. L-Homoserine + NADP+ <=> L-Aspartate 4-semialdehyde + NADPH + H+ (R01775, EC 1.1.1.3). Catalysed by bifunctional aspartokinase / homoserine dehydrogenase 1: thrA; bifunctional aspartokinase / homoserine dehydrogenase 2: metL.

Compounds on the reference map, across all species:
Acetyl-CoA; 2-Oxoglutarate; L-Lysine; L-Aspartate; L-Homoserine; 2-Oxoadipate; L-Aspartate 4-semialdehyde; N6-(L-1,3-Dicarboxypropyl)-L-lysine; LL-2,6-Diaminoheptanedioate; meso-2,6-Diaminoheptanedioate; L-2-Aminoadipate; (R)-2-Hydroxybutane-1,2,4-tricarboxylate; 4-Phospho-L-aspartate; L-2-Amino-6-oxoheptanedioate; 2,3,4,5-Tetrahydrodipicolinate; (Z)-But-1-ene-1,2,4-tricarboxylate; L-2-Aminoadipate 6-semialdehyde; N6-Acetyl-LL-2,6-diaminoheptanedioate; N-Succinyl-LL-2,6-diaminoheptanedioate; N-Succinyl-2-L-amino-6-oxoheptanedioate; UDP-N-acetylmuramoyl-L-alanyl-gamma-D-glutamyl-meso-2,6-diaminopimelate; UDP-N-acetylmuramoyl-L-alanyl-D-glutamyl-6-carboxy-L-lysyl-D-alanyl-D-alanine; alpha-Aminoadipoyl-S-acyl enzyme; N-Acetyl-L-2-amino-6-oxopimelate; L-2-Aminoadipate adenylate; Homoisocitrate; L-Pyrrolysine; LysW-gamma-L-alpha-aminoadipate; LysW-gamma-L-alpha-aminoadipyl 6-phosphate; LysW-gamma-L-alpha-aminoadipate 6-semialdehyde; LysW-gamma-L-lysine; (2S,4S)-4-Hydroxy-2,3,4,5-tetrahydrodipicolinate; (2R,3R)-3-Methylornithine; (2R,3R)-3-Methylornithinyl-N6-lysine; (2R,3R)-3-Methylglutamyl-5-semialdehyde-N6-lysine

This pathway is Lysine biosynthesis - Salmonella enterica subsp. enterica serovar Typhimurium var. 5- CFSAN001921.
KEGG pathway setc00300
Class: Metabolism > Amino acid metabolism

Modules complete in this genome:
  Lysine biosynthesis, succinyl-DAP pathway, aspartate => lysine (M00016)

Related pathways:
  Glycolysis / Gluconeogenesis; Citrate cycle (TCA cycle); Alanine, aspartate and glutamate metabolism; Glycine, serine and threonine metabolism; Lysine degradation; Peptidoglycan biosynthesis; Pyruvate metabolism
